One subsystem of bin_026 (David-Lee86/min-com-choc), a genome-scale metabolic model of an organism or community that the file does not name: 5 reactions and 1 gene.

- a dodecanoyl-[acp] + α-Kdo-(2->4)-α-Kdo-(2->6)-lipid IVA (P. putida) -> α-Kdo-(2->4)-α-Kdo-(2->6)-(lauroyl)-lipid IVA (P. putida) + a soluble [acyl-carrier protein] in the cytosol. RXN-20792, encoded by bin_026_contig82_3336_4286_-.
- a dodecanoyl-[acp] + α-Kdo-(2->4)-α-Kdo-(2->6)-(lauroyl)-lipid IVA (P. putida) -> α-Kdo-(2->4)-α-Kdo-(2->6)-lipid A form C (P. putida) + a soluble [acyl-carrier protein] in the cytosol. RXN-20793, no gene assigned.
- α-Kdo-(2->4)-α-Kdo-(2->6)-lipid A form C (P. putida) + H2O -> α-Kdo-(2->4)-α-Kdo-(2->6)-lipid A form D (P. putida) + (3R)-3-hydroxydecanoate + H+ in the cytosol. RXN-20794, no gene assigned.
- α-Kdo-(2->4)-α-Kdo-(2->6)-lipid A form C (P. putida) + 2-oxoglutarate + dioxygen -> α-Kdo-(2->4)-α-Kdo-(2->6)-lipid A form A (P. putida) + succinate + CO2 in the cytosol. LpxO, no gene assigned.
- α-Kdo-(2->4)-α-Kdo-(2->6)-lipid A form A (P. putida) + H2O -> α-Kdo-(2->4)-α-Kdo-(2->6)-lipid A form B (P. putida) + (3R)-3-hydroxydecanoate + H+ in the cytosol. RXN-20796, no gene assigned.

Subsystem: (Kdo)2-lipid A biosynthesis (P. putida)